Glycine and Serine Metabolism in Escherichia coli (genome 562.61465)
Subsystem of BiGGr 562_61465, a genome-scale metabolic model of Escherichia coli (genome 562.61465). It holds 18 reactions and 20 genes.
The model file names no subsystems; reactions are grouped by the subsystem or pathway that their identifiers have in BiGG, VMH, KEGG or MetaCyc, so a group may be only a fragment of its pathway.

- NAD(1-) + L-threonine zwitterion -> L-2-amino-3-oxobutanoic acid + hydron + NADH(2-) in the cytosol. L-threonine dehydrogenase (EC 1.1.1.103), encoded by HJDMNIBI_04344 or HJDMNIBI_04316.
- acetyl-CoA(4-) + glycine <-> L-2-amino-3-oxobutanoic acid + coenzyme A(4-) in the cytosol. glycine C-acetyltransferase (EC 2.3.1.29, 2.3.1.37), encoded by HJDMNIBI_03714.
- (S)-2-hydroxyglutarate(2-) + NAD(1-) <-> 2-oxoglutarate(2-) + hydron + NADH(2-) in the cytosol. (S)-alpha-hydroxyglutarate dehydrogenase (EC 1.1.1.272, 1.1.1.399, 1.1.1.), encoded by HJDMNIBI_03598.
- NAD(1-) + (R)-2-hydroxyglutarate(2-) <-> 2-oxoglutarate(2-) + hydron + NADH(2-) in the cytosol. (R)-alpha-hydroxyglutarate dehydrogenase, encoded by HJDMNIBI_03598.
- NADP(3-) + L-serine <-> L-3-oxoalanine zwitterion + hydron + NADPH(4-) in the cytosol. L-serine dehydrogenase (EC 1.1.1.276), encoded by HJDMNIBI_02175.
- NADP(3-) + D-serine <-> L-3-oxoalanine zwitterion + hydron + NADPH(4-) in the cytosol. D-serine dehydrogenase, encoded by HJDMNIBI_02175.
- ATP(4-) + D-glycerate -> 2-phosphonato-D-glycerate(3-) + ADP(3-) + hydron in the cytosol. glycerate kinase (EC 2.7.1.165, 2.7.1.31), encoded by HJDMNIBI_03850.
- H2O + O-phosphonato-L-serine(2-) -> phosphate + L-serine in the periplasm. phospho-L-serine phosphatase (periplasmic) (EC 3.1.3.3), encoded by HJDMNIBI_00174 or HJDMNIBI_00872.
- H2O + dioxygen + sarcosine -> formaldehyde + glycine + hydrogen peroxide in the cytosol. sarcosine oxidase (EC 1.5.3.1), encoded by HJDMNIBI_01643.
- L-serine + (6S)-5,6,7,8-tetrahydrofolate(2-) <-> glycine + H2O + (6R)-5,10-methylenetetrahydrofolate(2-) in the cytosol. glycine hydroxymethyltransferase, reversible (EC 2.1.2.1), encoded by HJDMNIBI_03250.
- 4-hydroxy-L-threonine <-> (Z)-1,2-ethenediol + glycine in the cytosol. 4-hydroxy-L-threonine aldolase, encoded by HJDMNIBI_01446.
- 3-(1H-indol-3-yl)-2-(methylamino)propanoic acid + H2O + dioxygen -> formaldehyde + hydrogen peroxide + L-tryptophan zwitterion in the cytosol. N-methyltryptophan oxidase (EC 1.5.3.2), encoded by HJDMNIBI_01643.
- 3-phosphonato-D-glycerate(3-) + NAD(1-) -> 3-phosphonatooxypyruvate(3-) + hydron + NADH(2-) in the cytosol. phosphoglycerate dehydrogenase (EC 1.1.1.95), encoded by HJDMNIBI_03598.
- 3-phosphonatooxypyruvate(3-) + L-glutamate(1-) -> 2-oxoglutarate(2-) + O-phosphonato-L-serine(2-) in the cytosol. phosphoserine transaminase (EC 2.6.1.52), encoded by HJDMNIBI_01486.
- H2O + O-phosphonato-L-serine(2-) -> phosphate + L-serine in the cytosol. phosphoserine phosphatase (L-serine) (EC 3.1.3.3), encoded by HJDMNIBI_00489.
- L-serine -> ammonium + pyruvate in the cytosol. L-serine deaminase (EC 4.3.1.15, 4.3.1.17, 4.3.1.19), encoded by HJDMNIBI_03841 or HJDMNIBI_02491 or HJDMNIBI_03469 or HJDMNIBI_04443 or HJDMNIBI_03846.
- D-serine -> ammonium + pyruvate in the cytosol. D-serine deaminase (EC 4.3.1.18), encoded by HJDMNIBI_03067.
- (S)-2-hydroxyglutarate(2-) + dioxygen -> 2-oxoglutarate(2-) + hydrogen peroxide in the cytosol. S-2-hydroxyglutarate oxidase, encoded by HJDMNIBI_03329.